Cardiolipin Biosynthesis CL(16:1(8Z)/18:2(9Z,12Z)/18:1(8Z)/16:1(8Z)) (SMP0209315)

Organism: Homo sapiens
Category: Metabolite Pathway / Metabolic

Description:
Cardiolipin (CL) is an important component of the inner mitochondrial membrane where it constitutes about 20% of the total lipid composition. It is essential for the optimal function of numerous enzymes that are involved in mitochondrial energy metabolism (Wikipedia). Cardiolipin biosynthesis occurs mainly in the mitochondria, but there also exists an alternative synthesis route for CDP-diacylglycerol that takes place in the endoplasmic reticulum. This second route may supplement this pathway. All membrane-localized enzymes are coloured dark green in the image. First, dihydroxyacetone phosphate (or glycerone phosphate) from glycolysis is used by the cytosolic enzyme glycerol-3-phosphate dehydrogenase [NAD(+)] to synthesize sn-glycerol 3-phosphate. Second, the mitochondrial outer membrane enzyme glycerol-3-phosphate acyltransferase esterifies an acyl-group to the sn-1 position of sn-glycerol 3-phosphate to form 1-acyl-sn-glycerol 3-phosphate (lysophosphatidic acid or LPA). Third, the enzyme 1-acyl-sn-glycerol-3-phosphate acyltransferase converts LPA into phosphatidic acid (PA or 1,2-diacyl-sn-glycerol 3-phosphate) by esterifying an acyl-group to the sn-2 position of the glycerol backbone. PA is then transferred to the inner mitochondrial membrane to continue cardiolipin synthesis. Fourth, magnesium-dependent phosphatidate cytidylyltransferase catalyzes the conversion of PA into CDP-diacylglycerol. Fifth, CDP-diacylglycerol--glycerol-3-phosphate 3-phosphatidyltransferase synthesizes phosphatidylglycerophosphate (PGP). Sixth, phosphatidylglycerophosphatase and protein-tyrosine phosphatase dephosphorylates PGP to form phosphatidylglycerol (PG). Last, cardiolipin synthase catalyzes the synthesis of cardiolipin by transferring a phosphatidyl group from a second CDP-diacylglycerol to PG. It requires a divalent metal cation cofactor.

Reactions among these elements:
1. Dihydroxyacetone phosphate + NADH => Glycerol 3-phosphate + NAD; catalysed by Glycerol-3-phosphate dehydrogenase [NAD(+)], cytoplasmic (GPD1)

Proteins:
Glycerol-3-phosphate dehydrogenase [NAD(+)], cytoplasmic (GPD1, P21695); Glycerol-3-phosphate acyltransferase

Genes in the diagram:
GPAM

Metabolites:
Coenzyme A; Dihydroxyacetone phosphate; Glycerol 3-phosphate; Hydrogen Ion; NAD; NADH

References:
PMID 16678169, PMID 21173190, PMID 22409430, PMID 18238778, PMID 16460752, PMID 24549054, PMID 7772607, PMID 14702039, PMID 17974005